Lactobacillus fermentum strain 90 TC-4 (Tjmoutinho/Lactobacillus): Porphyrin and chlorophyll metabolism
Organism: Limosilactobacillus fermentum
16 reactions and 2 genes.
The model file names no subsystems; reactions are grouped by the subsystem or pathway that their identifiers have in BiGG, VMH, KEGG or MetaCyc, so a group may be only a fragment of its pathway.

- ATP + L-Glutamate + tRNA-Glu => PPi + AMP + H+ + L-Glutamyl-tRNA-Glu in the cytosol. L-Glutamate:tRNA(Glu) ligase (AMP-forming) (EC 6.1.1.17, 6.1.1.24), encoded by 1613__SBML_DOT*SBML_DOT__peg_._514.
- 2 H+ + Cobalt-precorrin 8 <=> Cobyrinate in the cytosol. precorrin-8X methylmutase (EC 5.4.1.2, 5.4.99.60), encoded by 1613__SBML_DOT*SBML_DOT__peg_._1932.
- 3 H+ + Precorrin 8 <=> Hydrogenobyrinate in the cytosol. Precorrin 8X 11,12-methylmutase (EC 5.4.1.2, 5.4.99.61), encoded by 1613__SBML_DOT*SBML_DOT__peg_._1932.
- ATP + H+ + Cobinamide => Triphosphate + Adenosyl cobinamide in the cytosol. ATP:cobinamide Cobeta-adenosyltransferase (EC 2.5.1.17), no gene assigned.
- GTP + Adenosyl cobinamide => GDP + H+ + Adenosyl cobinamide phosphate in the cytosol. rxn04413 (EC 2.7.1.156), no gene assigned.
- GTP + Adenosyl cobinamide phosphate => PPi + H+ + Adenosylcobinamide-GDP in the cytosol. Adenosyl cobinamide phosphate guanyltransferase (EC 2.7.7.62), no gene assigned.
- alpha-Ribazole + Adenosylcobinamide-GDP => H+ + GMP + Calomide in the cytosol. Adenosylcobalamin 5'-phosphate synthase (EC 2.7.8.26), no gene assigned.
- Heme + 2 H+ => Protoporphyrin + Fe2+ in the cytosol. protoheme ferro-lyase (protoporphyrin-forming) (EC 4.99.1.1), no gene assigned.
- 6 H2O + 2 Protoporphyrin => 3 O2 + 2 ProtoporphyrinogenIX in the cytosol. Protoporphyrinogen-IX:oxygen oxidoreductase (EC 1.3.3.4), no gene assigned.
- 2 H2O + 2 CO2 + ProtoporphyrinogenIX => O2 + 2 H+ + CoproporphyrinogenIII in the cytosol. Coproporphyrinogen:oxygen oxidoreductase(decarboxylating) (EC 1.3.3.3), no gene assigned.
- 4 CO2 + CoproporphyrinogenIII => 4 H+ + UroporphyrinogenIII in the cytosol. Uroporphyrinogen-III carboxy-lyase (EC 4.1.1.37), no gene assigned.
- 2 S-Adenosyl-L-methionine + UroporphyrinogenIII => 2 S-Adenosyl-homocysteine + H+ + Precorrin 2 in the cytosol. S-Adenosyl-L-methionine:uroporphyrin-III C-methyltransferase (EC 2.1.1.107), no gene assigned.
- NAD + Precorrin 2 => NADH + 2 H+ + Sirohydrochlorin in the cytosol. S-Adenosyl-L-methionine:uroporphyrin-III C-methyltransferase (EC 1.3.1.76), no gene assigned.
- Sirohydrochlorin + Fe2+ => 2 H+ + Siroheme in the cytosol. S-Adenosyl-L-methionine:uroporphyrin-III C-methyltransferase (EC 4.99.1.4), no gene assigned.
- Nicotinate ribonucleotide + Dimethylbenzimidazole => H+ + Niacin + alpha-Ribazole 5'-phosphate in the cytosol. Nicotinate-nucleotide:dimethylbenzimidazole phospho-D-ribosyltransferase (EC 2.4.2.21), no gene assigned.
- H2O + alpha-Ribazole 5'-phosphate => Phosphate + alpha-Ribazole in the cytosol. alpha-ribazole 5-phosphate phosphatase (EC 3.1.3.73), no gene assigned.

Genes: 1613__SBML_DOT*SBML_DOT__peg_._514, 1613__SBML_DOT*SBML_DOT__peg_._1932